A KEGG organism pathway
Organism: Nostoc sp. UHCC 0926 (Prokaryotes > Bacteria > Cyanobacteriota > Nostoc)
The steps and any description are KEGG's general ones. This genome's genes are matched to them by orthology.
Only part of this genome's gene assignments is listed here.

[Reaction sequence 1]
Step 1: Octanoyl-[acp] => [Lipoyl-carrier protein E2]-N6-octanoyl-L-lysine. Octanoyl-[acp] + Lipoyl-carrier protein E2 <=> [Lipoyl-carrier protein E2]-N6-octanoyl-L-lysine + Acyl-carrier protein (R12427, EC 2.3.1.181). Catalysed by lipoyl(octanoyl) transferase: lipB (PQG02_20880).
Step 2: [Lipoyl-carrier protein E2]-N6-octanoyl-L-lysine => Enzyme N6-(dihydrolipoyl)lysine. [Lipoyl-carrier protein E2]-N6-octanoyl-L-lysine + [Fe-S] cluster scaffold protein carrying a [4Fe-4S]2+ cluster + 2 S-Adenosyl-L-methionine + 2 Reduced [2Fe-2S] ferredoxin + 8 H+ <=> Enzyme N6-(dihydrolipoyl)lysine + [Fe-S] cluster scaffold protein + 2 Hydrogen sulfide + 4 Fe2+ + 2 L-Methionine + 2 5'-Deoxyadenosine + 2 Oxidized [2Fe-2S] ferredoxin (R12423, EC 2.8.1.8). Catalysed by lipoyl synthase: lipA (PQG02_13270), lipA (PQG02_23355).
Step 3: From the substrate of step 1: Octanoyl-[acp] => [Glycine cleavage system H]-N6-octanoyl-L-lysine. Octanoyl-[acp] + Glycine cleavage system H <=> [Glycine cleavage system H]-N6-octanoyl-L-lysine + Acyl-carrier protein (R12428, EC 2.3.1.181). Catalysed by lipoyl(octanoyl) transferase: lipB.
Step 4: [Glycine cleavage system H]-N6-octanoyl-L-lysine => Dihydrolipoylprotein. [Glycine cleavage system H]-N6-octanoyl-L-lysine + [Fe-S] cluster scaffold protein carrying a [4Fe-4S]2+ cluster + 2 S-Adenosyl-L-methionine + 2 Reduced [2Fe-2S] ferredoxin + 8 H+ <=> Dihydrolipoylprotein + [Fe-S] cluster scaffold protein + 2 Hydrogen sulfide + 4 Fe2+ + 2 L-Methionine + 2 5'-Deoxyadenosine + 2 Oxidized [2Fe-2S] ferredoxin (R12424, EC 2.8.1.8). Catalysed by lipoyl synthase: lipA.

[Reaction sequence 2]
Step 1: Glycine + Lipoylprotein <=> [Protein]-S8-aminomethyldihydrolipoyllysine + CO2 (R03425, EC 1.4.4.2). Catalysed by glycine cleavage system P protein (glycine dehydrogenase): gcvP (PQG02_21675).
Step 2: [Protein]-S8-aminomethyldihydrolipoyllysine + Tetrahydrofolate <=> Dihydrolipoylprotein + 5,10-Methylenetetrahydrofolate + Ammonia (R04125, EC 2.1.2.10). Catalysed by glycine cleavage system T protein (aminomethyltransferase): gcvT (PQG02_21685).
Step 3: Dihydrolipoylprotein <=> Lipoylprotein. Dihydrolipoylprotein + NAD+ <=> Lipoylprotein + NADH + H+ (R03815, EC 1.8.1.4). Catalysed by dihydrolipoyl dehydrogenase: lpdA (PQG02_08360).
Step 4: From the substrate of step 2: Glycine + Tetrahydrofolate => Ammonia + 5,10-Methylenetetrahydrofolate. Glycine + Tetrahydrofolate + NAD+ <=> 5,10-Methylenetetrahydrofolate + Ammonia + CO2 + NADH + H+ (R01221, EC 1.4.1.27). Catalysed by glycine cleavage system P protein (glycine dehydrogenase): gcvP; dihydrolipoyl dehydrogenase: lpdA; glycine cleavage system T protein (aminomethyltransferase): gcvT; glycine cleavage system H protein: gcvH (PQG02_21680).

[Reaction sequence 3 (genes listed for only part of it)]
Step 1: Pyruvate + Thiamin diphosphate => 2-(alpha-Hydroxyethyl)thiamine diphosphate. Pyruvate + Thiamin diphosphate <=> 2-(alpha-Hydroxyethyl)thiamine diphosphate + CO2 (R00014, EC 1.2.4.1). Catalysed by pyruvate dehydrogenase E1 component subunit alpha: pdhA (PQG02_22430).
Step 2: 2-(alpha-Hydroxyethyl)thiamine diphosphate + Enzyme N6-(lipoyl)lysine <=> [Dihydrolipoyllysine-residue acetyltransferase] S-acetyldihydrolipoyllysine + Thiamin diphosphate (R03270, EC 1.2.4.1). Catalysed by pyruvate dehydrogenase E1 component subunit alpha: pdhA.
Step 3: [Dihydrolipoyllysine-residue acetyltransferase] S-acetyldihydrolipoyllysine => Acetyl-CoA + Enzyme N6-(dihydrolipoyl)lysine. Reaction R02569.
- Alternative to steps 1-3: Pyruvate => Acetyl-CoA. Pyruvate + CoA + NAD+ <=> Acetyl-CoA + CO2 + NADH + H+ (R00209, EC 1.2.1.104). Catalysed by pyruvate dehydrogenase E1 component subunit alpha: pdhA; dihydrolipoyl dehydrogenase: lpdA. Alternatively: 2 Reduced ferredoxin + Acetyl-CoA + CO2 + 2 H+ <=> 2 Oxidized ferredoxin + Pyruvate + CoA (R01196, EC 1.2.7.1). Catalysed by pyruvate-ferredoxin/flavodoxin oxidoreductase: nifJ (PQG02_24285). Alternatively: Pyruvate + CoA + Oxidized flavodoxin <=> Acetyl-CoA + CO2 + Reduced flavodoxin (R10866, EC 1.2.8.1). Catalysed by pyruvate-ferredoxin/flavodoxin oxidoreductase: nifJ.
Step 4: Enzyme N6-(dihydrolipoyl)lysine <=> Enzyme N6-(lipoyl)lysine. Enzyme N6-(dihydrolipoyl)lysine + NAD+ <=> Enzyme N6-(lipoyl)lysine + NADH + H+ (R07618, EC 1.8.1.4). Catalysed by dihydrolipoyl dehydrogenase: lpdA.

The pathway described above: Lipoic acid metabolism - Nostoc sp. UHCC 0926
KEGG pathway nosq00785
Class: Metabolism > Metabolism of cofactors and vitamins

[Modules complete in this genome]
- Glycine cleavage system (M00621)
- Pyruvate oxidation, pyruvate => acetyl-CoA (M00307)
- Lipoic acid biosynthesis, plants and bacteria, octanoyl-ACP => dihydrolipoyl-E2/H (M00881)
